HOT1A3_carveme_annotations_gapfill_model_SEED_model (wosnat/HOT1A3-model): Benzoate degradation
Organism: an organism or community that the file does not name
3 reactions.
The model file names no subsystems; reactions are grouped by the subsystem or pathway that their identifiers have in BiGG, VMH, KEGG or MetaCyc, so a group may be only a fragment of its pathway.

reaction | equation | compartment | EC | gene rule | PMID
rxn03866_c0: dicarboxylate 3oxoacyl-coa thiolase (c7:0) | Acetyl-CoA + Glutaryl-CoA => CoA + 3-Ketopimelyl-CoA | cytosol_0 | 2.3.1.- | unknown gene | -
rxn03617_c0: 3-hydroxypimeloyl-CoA:NAD+ oxidoreductase | 3-Ketopimelyl-CoA + H+ + NADH => NAD + 3-Hydroxypimelyl-CoA | cytosol_0 | 1.1.1.259 | unknown gene | -
rxn03880_c0: dicarboxylate enoyl-coa hydratase (c7:0) | 3-Hydroxypimelyl-CoA => H2O + 6-Carboxyhex-2-enoyl-CoA | cytosol_0 | 4.2.1.- | unknown gene | -